One subsystem of SRR9206123.asm1 (Gibbons-Lab/2021_microbiome_course_data), a genome-scale metabolic model of an organism or community that the file does not name: 3 reactions and 3 genes.
The model file names no subsystems; reactions are grouped by the subsystem or pathway that their identifiers have in BiGG, VMH, KEGG or MetaCyc, so a group may be only a fragment of its pathway.

- H2O + 1D-myo-Inositol 1-phosphate => Myo-Inositol + Phosphate in the cytosol. Myo-inositol 1-phosphatase, encoded by k141_13_34.
- Phosphoenolpyruvate + UDP-N-acetyl-D-glucosamine => Phosphate + UDP-N-acetyl-3-O-(1-carboxyvinyl)-D-glucosamine in the cytosol. UDP-N-acetylglucosamine 1-carboxyvinyltransferase, encoded by k141_46_99.
- Undecaprenyl-diphospho-N-acetylmuramoyl-L-alanyl-gamma-D-glutamyl-L-lysyl-D-alanyl-D-alanine + UDP-N-acetyl-D-glucosamine <=> Undecaprenyl-diphospho-N-acetylmuramoyl-(N-acetylglucosamine)-L-alanyl-gamma-D-glutamyl-L-lysyl-D-alanyl-D-alanine + UDP + H+ in the cytosol. UDP-N-acetylglucosamine-N-acetylmuramyl-(pentapeptide)pyrophosphoryl-undecaprenol N-acetylglucosamine transferase, encoded by k141_45_278.

Genes: k141_13_34, k141_46_99, k141_45_278

Subsystem: Cell Wall/Membrane/Envelope Metabolism